A KEGG organism pathway
Organism: Xanthomonas euvesicatoria pv. vesicatoria (Prokaryotes > Bacteria > other Gammaproteobacteria > Xanthomonas)
Genes are placed on KEGG's reference pathway by orthology. The organism may not use every step.

Reactions:
- O-1-Alk-1-enyl-2-acyl-sn-glycero-3-phosphoethanolamine => 1-(1-Alkenyl)-sn-glycero-3-phosphoethanolamine. O-1-Alk-1-enyl-2-acyl-sn-glycero-3-phosphoethanolamine + H2O <=> 1-(1-Alkenyl)-sn-glycero-3-phosphoethanolamine + Carboxylate (R07379, EC 3.1.1.4). Catalysed by phospholipase A1/A2: pldA (XCV1520).
- O-1-Alk-1-enyl-2-acyl-sn-glycero-3-phosphoethanolamine => 1-Alkenyl-2-acylglycerol. O-1-Alk-1-enyl-2-acyl-sn-glycero-3-phosphoethanolamine + H2O <=> 1-Alkenyl-2-acylglycerol + Ethanolamine phosphate (R07381, EC 3.1.4.3). Catalysed by phospholipase C: phlN1 (XCV1054), phlN2 (XCV3291).
- 1-Radyl-2-acyl-sn-glycero-3-phosphocholine => 1-Organyl-2-lyso-sn-glycero-3-phosphocholine. 1-Radyl-2-acyl-sn-glycero-3-phosphocholine + H2O <=> 1-Organyl-2-lyso-sn-glycero-3-phosphocholine + Carboxylate (R07387, EC 3.1.1.4). Catalysed by phospholipase A1/A2: pldA.

Name of this pathway: Ether lipid metabolism - Xanthomonas euvesicatoria pv. vesicatoria
KEGG pathway xcv00565
Class: Metabolism > Lipid metabolism
